Lysine biosynthesis in an organism or community that the file does not name
Subsystem of P. dorei H1 (complicatedZ/CGP), a genome-scale metabolic model of an organism or community that the file does not name. It holds 11 reactions and 11 genes.
The model file names no subsystems; reactions are grouped by the subsystem or pathway that their identifiers have in BiGG, VMH, KEGG or MetaCyc, so a group may be only a fragment of its pathway.

reaction | equation | compartment | EC | gene rule | PMID
rxn01974_c0: LL-2,6-Diaminoheptanedioate 2-epimerase | LL-2,6-Diaminopimelate <=> meso-2,6-Diaminopimelate | cytosol | 5.1.1.7 | DHBNJBAL_01320 | -
rxn02011_c0: UDP-N-acetylmuramoyl-L-alanyl-D-glutamate:(L)-meso-2,6-diaminoheptanedioate gamma-ligase (ADP-forming) | ATP + meso-2,6-Diaminopimelate + UDP-N-acetylmuramoyl-L-alanyl-D-glutamate => ADP + Phosphate + H+ + UDP-N-acetylmuramoyl-L-alanyl-D-gamma-glutamyl-meso-2-6-diaminopimelate | cytosol | 6.3.2.13 | DHBNJBAL_04448 | -
rxn03164_c0: UDP-N-acetylmuramoyl-L-alanyl-D-glutamyl-meso-2,6-diaminoheptanedioate:D-alanyl-D-alanine ligase(ADP-forming) | ATP + Ala-Ala + UDP-N-acetylmuramoyl-L-alanyl-D-gamma-glutamyl-meso-2-6-diaminopimelate => ADP + Phosphate + H+ + UDP-N-acetylmuramoyl-L-alanyl-D-glutamyl-6-carboxy-L-lysyl-D-alanyl- D-alanine | cytosol | 6.3.2.10, 6.3.2.15 | DHBNJBAL_04714 or DHBNJBAL_03527 | -
rxn01991_c0: meso-2,6-diaminoheptanedioate:NADP+ oxidoreductase (deaminating) | H2O + NADP + meso-2,6-Diaminopimelate <=> NADPH + NH3 + H+ + L-2-Amino-6-oxopimelate | cytosol | 1.4.1.16 | DHBNJBAL_04642 | -
rxn03012_c0: rxn03012 | L-2-Amino-6-oxopimelate => H2O + H+ + tetrahydrodipicolinate | cytosol | 3.5.99.- | - | -
rxn02929_c0: 2,3,4,5-Tetrahydrodipicolinate:NADP+ oxidoreductase | NADP + tetrahydrodipicolinate <=> NADPH + H+ + Dihydrodipicolinate | cytosol | 1.3.1.26 | DHBNJBAL_04263 | -
rxn39452_c0: 2,3,4,5-tetrahydrodipicolinate:NADP+ 4-oxidoreductase | H2O + NADP + tetrahydrodipicolinate <=> NADPH + H+ + (2S,4S)-4-Hydroxy-2,3,4,5-tetrahydrodipicolinate | cytosol | - | DHBNJBAL_04263 | -
rxn40037_c0: L-aspartate-4-semialdehyde hydro-lyase [adding pyruvate and cyclizing; (2S,4S)-4-hydroxy-2,3,4,5-tetrahydrodipicolinate-forming] | Pyruvate + L-Aspartate4-semialdehyde <=> H2O + H+ + (2S,4S)-4-Hydroxy-2,3,4,5-tetrahydrodipicolinate | cytosol | 4.3.3.7 | DHBNJBAL_01322 or DHBNJBAL_01927 | -
rxn39451_c0: 2,3,4,5-tetrahydrodipicolinate:NAD+ 4-oxidoreductase | H2O + NAD + tetrahydrodipicolinate <=> NADH + H+ + (2S,4S)-4-Hydroxy-2,3,4,5-tetrahydrodipicolinate | cytosol | 1.17.1.8 | DHBNJBAL_04263 | -
rxn00313_c0: meso-2,6-diaminoheptanedioate carboxy-lyase (L-lysine-forming) | H+ + meso-2,6-Diaminopimelate => CO2 + L-Lysine | cytosol | 4.1.1.20 | DHBNJBAL_02459 or DHBNJBAL_02637 | -
rxn07441_c0: LL-2,6-diaminoheptanedioate:2-oxoglutarate aminotransferase | 2-Oxoglutarate + LL-2,6-Diaminopimelate => H2O + L-Glutamate + H+ + tetrahydrodipicolinate | cytosol | 2.6.1.83 | DHBNJBAL_01319 | -

Genes: DHBNJBAL_01320, DHBNJBAL_04448, DHBNJBAL_04642, DHBNJBAL_02459, DHBNJBAL_02637, DHBNJBAL_01319, DHBNJBAL_04714, DHBNJBAL_03527, DHBNJBAL_04263, DHBNJBAL_01322, DHBNJBAL_01927